SRR9275336.asm1 (Gibbons-Lab/2021_microbiome_course_data): Nicotinate and nicotinamide metabolism
Organism: an organism or community that the file does not name
3 reactions and 2 genes.
The model file names no subsystems; reactions are grouped by the subsystem or pathway that their identifiers have in BiGG, VMH, KEGG or MetaCyc, so a group may be only a fragment of its pathway.

reaction | equation | compartment | EC | gene rule | PMID
ASPO2: L-aspartate oxidase | L-Aspartate + NAD+ -> 2 H+ + Iminoaspartate + NADH | cytosol | 1.4.1.21 | k141_52_122 | -
ASPO2y: L-aspartate oxidase | L-Aspartate + NADP+ -> 2 H+ + Iminoaspartate + NADPH | cytosol | 1.4.1.21 | k141_52_122 | -
NAPRT: NAPRTase (rev) | H+ + Nicotinate + 5-Phospho-alpha-D-ribose 1-diphosphate <-> Nicotinate D-ribonucleotide + Diphosphate | cytosol | 2.4.2.11 | k141_77_29 | -

Genes: k141_52_122, k141_77_29